A KEGG organism pathway
Organism: Burkholderia mallei ATCC 23344 (Prokaryotes > Bacteria > Betaproteobacteria > Burkholderia)
Projected from a reference pathway through KEGG orthologs, so not all of it need apply to this organism.

Reaction sequence 1
(1) Acetyl-CoA + Oxaloacetate <=> Citrate. Citrate + CoA <=> Acetyl-CoA + H2O + Oxaloacetate (R00351, EC 2.3.3.1, 2.3.3.5). Catalysed by citrate synthase: BMA2258, gltA (BMAA1744); 2-methylcitrate synthase: BMAA1869.
(2) Citrate <=> Isocitrate. Citrate <=> cis-Aconitate + H2O (R01325, EC 4.2.1.3). Catalysed by aconitate hydratase A / 2-methylisocitrate dehydratase: acnA (BMAA1755). Then: Isocitrate <=> cis-Aconitate + H2O (R01900, EC 4.2.1.3). Catalysed by aconitate hydratase A / 2-methylisocitrate dehydratase: acnA. Alternatively: Citrate <=> Isocitrate (R01324, EC 4.2.1.3). Catalysed by aconitate hydratase A / 2-methylisocitrate dehydratase: acnA.
(3) Isocitrate => 2-Oxoglutarate. Isocitrate + NADP+ <=> Oxalosuccinate + NADPH + H+ (R01899, EC 1.1.1.42). Catalysed by isocitrate dehydrogenase: icd (BMA0486). Then: Oxalosuccinate <=> 2-Oxoglutarate + CO2 (R00268, EC 1.1.1.42). Catalysed by isocitrate dehydrogenase: icd. Alternatively: Isocitrate + NADP+ <=> 2-Oxoglutarate + CO2 + NADPH + H+ (R00267, EC 1.1.1.42). Catalysed by isocitrate dehydrogenase: icd.
(4) 2-Oxoglutarate + Enzyme N6-(lipoyl)lysine => [Dihydrolipoyllysine-residue succinyltransferase] S-succinyldihydrolipoyllysine. 2-Oxoglutarate + Thiamin diphosphate <=> 3-Carboxy-1-hydroxypropyl-ThPP + CO2 (R00621, EC 1.2.4.2). Catalysed by 2-oxoglutarate dehydrogenase E1 component: sucA (BMA1052). Then: 3-Carboxy-1-hydroxypropyl-ThPP + Enzyme N6-(lipoyl)lysine <=> [Dihydrolipoyllysine-residue succinyltransferase] S-succinyldihydrolipoyllysine + Thiamin diphosphate (R03316, EC 1.2.4.2). Catalysed by 2-oxoglutarate dehydrogenase E1 component: sucA. Alternatively: 2-Oxoglutarate + Enzyme N6-(lipoyl)lysine <=> [Dihydrolipoyllysine-residue succinyltransferase] S-succinyldihydrolipoyllysine + CO2 (R01700, EC 1.2.4.2). Catalysed by 2-oxoglutarate dehydrogenase E1 component: sucA.
(5) [Dihydrolipoyllysine-residue succinyltransferase] S-succinyldihydrolipoyllysine <=> Succinyl-CoA + Enzyme N6-(dihydrolipoyl)lysine. Succinyl-CoA + Enzyme N6-(dihydrolipoyl)lysine <=> CoA + [Dihydrolipoyllysine-residue succinyltransferase] S-succinyldihydrolipoyllysine (R02570, EC 2.3.1.61). Catalysed by 2-oxoglutarate dehydrogenase E2 component (dihydrolipoamide succinyltransferase): sucB (BMA1051).
(6) Enzyme N6-(dihydrolipoyl)lysine <=> Enzyme N6-(lipoyl)lysine. Enzyme N6-(dihydrolipoyl)lysine + NAD+ <=> Enzyme N6-(lipoyl)lysine + NADH + H+ (R07618, EC 1.8.1.4). Catalysed by dihydrolipoyl dehydrogenase: BMA1050, lpdA (BMA1719), BMAA2010.
(7) Succinyl-CoA <=> Succinate. ATP + Succinate + CoA <=> ADP + Orthophosphate + Succinyl-CoA (R00405, EC 6.2.1.5). Catalysed by succinyl-CoA synthetase alpha subunit: sucD (BMA0276); succinyl-CoA synthetase beta subunit: sucC (BMA0275). Alternatively: Succinyl-CoA + Acetate <=> Acetyl-CoA + Succinate (R10343, EC 2.8.3.18). Catalysed by succinyl-CoA:acetate CoA-transferase: BMAA1763.
(8) Succinate <=> Fumarate. Quinone + Succinate <=> Hydroquinone + Fumarate (R02164, EC 1.3.5.1). Catalysed by succinate dehydrogenase flavoprotein subunit: sdhA (BMAA1747); succinate dehydrogenase iron-sulfur subunit: sdhB-1 (BMAA1746), sdhB-2 (BMAA1998); succinate dehydrogenase cytochrome b subunit: sdhC (BMAA1749); succinate dehydrogenase membrane anchor subunit: sdhD (BMAA1748).
(9) Fumarate <=> (S)-Malate. (S)-Malate <=> Fumarate + H2O (R01082, EC 4.2.1.2). Catalysed by fumarate hydratase, class I: BMAA1797; fumarate hydratase, class II: fumC (BMA0493).
(10) (S)-Malate <=> Oxaloacetate. (S)-Malate + NAD+ <=> Oxaloacetate + NADH + H+ (R00342, EC 1.1.1.37). Catalysed by malate dehydrogenase: mdh (BMAA1751).

Reaction sequence 2
(1) Pyruvate + Thiamin diphosphate => 2-(alpha-Hydroxyethyl)thiamine diphosphate. Pyruvate + Thiamin diphosphate <=> 2-(alpha-Hydroxyethyl)thiamine diphosphate + CO2 (R00014, EC 1.2.4.1). Catalysed by pyruvate dehydrogenase E1 component: aceE (BMA1721), BMAA1737.
(2) 2-(alpha-Hydroxyethyl)thiamine diphosphate + Enzyme N6-(lipoyl)lysine <=> [Dihydrolipoyllysine-residue acetyltransferase] S-acetyldihydrolipoyllysine + Thiamin diphosphate (R03270, EC 1.2.4.1). Catalysed by pyruvate dehydrogenase E1 component: aceE, BMAA1737.
(3) [Dihydrolipoyllysine-residue acetyltransferase] S-acetyldihydrolipoyllysine <=> Acetyl-CoA + Enzyme N6-(dihydrolipoyl)lysine. Acetyl-CoA + Enzyme N6-(dihydrolipoyl)lysine <=> CoA + [Dihydrolipoyllysine-residue acetyltransferase] S-acetyldihydrolipoyllysine (R02569, EC 2.3.1.12). Catalysed by pyruvate dehydrogenase E2 component (dihydrolipoyllysine-residue acetyltransferase): aceF (BMA1720).
* Alternative to steps 1-3: Pyruvate => Acetyl-CoA. Pyruvate + CoA + NAD+ <=> Acetyl-CoA + CO2 + NADH + H+ (R00209, EC 1.2.1.104). Catalysed by pyruvate dehydrogenase E1 component: aceE, BMAA1737; dihydrolipoyl dehydrogenase: BMA1050, lpdA, BMAA2010; pyruvate dehydrogenase E2 component (dihydrolipoyllysine-residue acetyltransferase): aceF.
(4) Enzyme N6-(dihydrolipoyl)lysine <=> Enzyme N6-(lipoyl)lysine. Reaction R07618 (BMA1050, lpdA, BMAA2010), as in step 6 of reaction sequence 1.

Further reactions
* Oxaloacetate => Phosphoenolpyruvate. GTP + Oxaloacetate <=> GDP + Phosphoenolpyruvate + CO2 (R00431, EC 4.1.1.32). Catalysed by phosphoenolpyruvate carboxykinase (GTP): pckA (BMA3042).
* Oxaloacetate => Phosphoenolpyruvate. ITP + Oxaloacetate <=> IDP + Phosphoenolpyruvate + CO2 (R00726, EC 4.1.1.32). Catalysed by phosphoenolpyruvate carboxykinase (GTP): pckA.

The pathway described above: Citrate cycle (TCA cycle) - Burkholderia mallei ATCC 23344
KEGG pathway bma00020
Class: Metabolism > Carbohydrate metabolism

Modules complete in this genome
* Citrate cycle, first carbon oxidation, oxaloacetate => 2-oxoglutarate (M00010)
* Citrate cycle, second carbon oxidation, 2-oxoglutarate => oxaloacetate (M00011)
* Gluconeogenesis, oxaloacetate => fructose-6P (M00003)
* Citrate cycle (TCA cycle, Krebs cycle) (M00009)
* Pyruvate oxidation, pyruvate => acetyl-CoA (M00307)
* Methylcitrate cycle (M00982)
